# Microbial metabolism in diverse environments - Bradyrhizobium symbiodeficiens (part 2 of 3)
KEGG pathway bsym01120
Organism: Bradyrhizobium symbiodeficiens (Prokaryotes > Bacteria > Alphaproteobacteria > Bradyrhizobium)
Projected from a reference pathway through KEGG orthologs, so not all of it need apply to this organism.

## Further reactions
- Glutaryl-CoA <=> Crotonoyl-CoA. Glutaryl-CoA + Electron-transferring flavoprotein <=> Crotonoyl-CoA + Reduced electron-transferring flavoprotein + CO2 (R02488, EC 1.3.8.6). Catalysed by glutaryl-CoA dehydrogenase: CIT39_06905.
- D-Lysine <=> 6-Amino-2-oxohexanoate (R13034). Catalysed by D-lysine oxidase: CIT39_13285.
- trans-Cinnamate <=> cis-3-(3-Carboxyethenyl)-3,5-cyclohexadiene-1,2-diol. trans-Cinnamate + Oxygen + NADH + H+ <=> cis-3-(3-Carboxyethenyl)-3,5-cyclohexadiene-1,2-diol + NAD+ (R06783, EC 1.14.12.19). Catalysed by 3-phenylpropionate/trans-cinnamate dioxygenase ferredoxin reductase component: CIT39_07805.
- trans-3-Hydroxycinnamate <=> trans-2,3-Dihydroxycinnamate. trans-3-Hydroxycinnamate + Oxygen + NADH + H+ <=> trans-2,3-Dihydroxycinnamate + H2O + NAD+ (R06787, EC 1.14.13.127). Catalysed by 3-(3-hydroxy-phenyl)propionate hydroxylase: CIT39_07125, CIT39_17755, CIT39_32700.
- Acetate <=> Acetyl phosphate. ATP + Acetate <=> ADP + Acetyl phosphate (R00315, EC 2.7.2.1). Catalysed by acetate kinase: CIT39_05855.
- Acetate <=> Acetyl-CoA. ATP + Acetate + CoA <=> AMP + Diphosphate + Acetyl-CoA (R00235, EC 6.2.1.1). Catalysed by acetyl-CoA synthetase: CIT39_03000, CIT39_11750, acs (CIT39_31595).
- 10-Formyltetrahydrofolate <=> 5,10-Methenyltetrahydrofolate. 5,10-Methenyltetrahydrofolate + H2O <=> 10-Formyltetrahydrofolate + H+ (R01655, EC 3.5.4.9). Catalysed by methylenetetrahydrofolate dehydrogenase (NADP+) / methenyltetrahydrofolate cyclohydrolase: folD (CIT39_31720).
- 5,10-Methenyltetrahydrofolate <=> 5,10-Methylenetetrahydrofolate. 5,10-Methylenetetrahydrofolate + NADP+ <=> 5,10-Methenyltetrahydrofolate + NADPH (R01220, EC 1.5.1.5). Catalysed by methylenetetrahydrofolate dehydrogenase (NADP+) / methenyltetrahydrofolate cyclohydrolase: folD.
- 5,10-Methylenetetrahydrofolate <=> 5-Methyltetrahydrofolate. 5-Methyltetrahydrofolate + NAD+ <=> 5,10-Methylenetetrahydrofolate + NADH + H+ (R07168, EC 1.5.1.54). Catalysed by methylenetetrahydrofolate reductase (NADH): metF (CIT39_26985).
- (2R)-3-Sulfolactate <=> 3-Sulfopyruvate. (2R)-3-Sulfolactate + NAD+ <=> 3-Sulfopyruvate + NADH + H+ (R07136, EC 1.1.1.37). Catalysed by malate dehydrogenase: mdh.
- D-Galactonate <=> 2-Dehydro-3-deoxy-D-galactonate. D-Galactonate <=> 2-Dehydro-3-deoxy-D-galactonate + H2O (R03033, EC 4.2.1.6). Catalysed by galactonate dehydratase: CIT39_17700.
- L-Aspartate <=> 4-Phospho-L-aspartate. ATP + L-Aspartate <=> ADP + 4-Phospho-L-aspartate (R00480, EC 2.7.2.4). Catalysed by aspartate kinase: CIT39_33120.
- 4-Phospho-L-aspartate <=> L-Aspartate 4-semialdehyde. L-Aspartate 4-semialdehyde + Orthophosphate + NADP+ <=> 4-Phospho-L-aspartate + NADPH + H+ (R02291, EC 1.2.1.11). Catalysed by aspartate-semialdehyde dehydrogenase: CIT39_15235, CIT39_31960.
- L-Xylulose 5-phosphate <=> L-Ribulose 5-phosphate. L-Ribulose 5-phosphate <=> L-Xylulose 5-phosphate (R03244, EC 5.1.3.22). Catalysed by L-ribulose-5-phosphate 3-epimerase: CIT39_21135.
- 3-Oxopropanoate <=> Acetyl-CoA. 3-Oxopropanoate + CoA + NAD+ <=> Acetyl-CoA + CO2 + NADH + H+ (R00705, EC 1.2.1.18, 1.2.1.27). Catalysed by malonate-semialdehyde dehydrogenase (acetylating) / methylmalonate-semialdehyde dehydrogenase: CIT39_11730.
- 3-Oxopropanoate <=> Acetyl-CoA. 3-Oxopropanoate + CoA + NADP+ <=> Acetyl-CoA + CO2 + NADPH + H+ (R00706, EC 1.2.1.18). Catalysed by malonate-semialdehyde dehydrogenase (acetylating) / methylmalonate-semialdehyde dehydrogenase: CIT39_11730.
- D-Fructose 6-phosphate <=> D-Fructose 1,6-bisphosphate. ATP + D-Fructose 6-phosphate <=> ADP + D-Fructose 1,6-bisphosphate (R00756, EC 2.7.1.11). Catalysed by 6-phosphofructokinase 2: CIT39_22975.
- Oxaloacetate <=> Phosphoenolpyruvate. ATP + Oxaloacetate <=> ADP + Phosphoenolpyruvate + CO2 (R00341, EC 4.1.1.49). Catalysed by phosphoenolpyruvate carboxykinase (ATP): CIT39_00585.
- 4,5-Dihydroxyphthalate <=> 3,4-Dihydroxybenzoate. 4,5-Dihydroxyphthalate <=> 3,4-Dihydroxybenzoate + CO2 (R01635, EC 4.1.1.55). Catalysed by 4,5-dihydroxyphthalate decarboxylase: CIT39_11260.
- Methanol <=> Formaldehyde. Methanol + 2 Ferricytochrome cL <=> Formaldehyde + 2 Ferrocytochrome cL + 2 H+ (R01146, EC 1.1.2.10). Catalysed by lanthanide-dependent methanol dehydrogenase: xoxF5 (CIT39_22235).
- Thiosulfate <=> Sulfate. Thiosulfate + 5 H2O + 8 Ferricytochrome c <=> 2 Sulfate + 8 Ferrocytochrome c + 10 H+ (R10151). Catalysed by L-cysteine S-thiosulfotransferase: soxA (CIT39_07285), soxA (CIT39_10285), soxA (CIT39_29510); L-cysteine S-thiosulfotransferase: soxX (CIT39_07300), soxX (CIT39_10270), soxX (CIT39_29495); S-sulfosulfanyl-L-cysteine sulfohydrolase: soxB (CIT39_10290), soxB (CIT39_29520); sulfane dehydrogenase subunit SoxC: soxC (CIT39_10295), soxC (CIT39_23480); sulfur-oxidizing protein SoxY: CIT39_07295, soxY (CIT39_10275), CIT39_22130, soxY (CIT39_29500); sulfur-oxidizing protein SoxZ: soxZ (CIT39_07290), soxZ (CIT39_10280), soxZ (CIT39_29505); S-disulfanyl-L-cysteine oxidoreductase SoxD: CIT39_10300, CIT39_23475.
- Hydrogen sulfide <=> Sulfur. Hydrogen sulfide + 2 Ferricytochrome c <=> Sulfur + 2 Ferrocytochrome c + 2 H+ (R09499, EC 1.8.2.3). Catalysed by sulfide dehydrogenase [flavocytochrome c] flavoprotein chain: CIT39_07305.
- (Z)-But-2-ene-1,2,3-tricarboxylate <=> (2S,3R)-3-Hydroxybutane-1,2,3-tricarboxylate. (2S,3R)-3-Hydroxybutane-1,2,3-tricarboxylate <=> (Z)-But-2-ene-1,2,3-tricarboxylate + H2O (R04425, EC 4.2.1.99). Catalysed by aconitate hydratase A / 2-methylisocitrate dehydratase: acnA.
- Acetaldehyde <=> Acetate. Acetaldehyde + NAD+ + H2O <=> Acetate + NADH + H+ (R00710, EC 1.2.1.3). Catalysed by aldehyde dehydrogenase (NAD+): CIT39_01850, CIT39_07740.
- Glycolate <=> Glyoxylate. Glycolate + NADP+ <=> Glyoxylate + NADPH + H+ (R00465, EC 1.1.1.79). Catalysed by glyoxylate/hydroxypyruvate reductase: CIT39_24385, CIT39_26140.
- Glycolate <=> Glyoxylate. Glycolate + Oxygen <=> Glyoxylate + Hydrogen peroxide (R00475, EC 1.1.3.15). Catalysed by glycolate dehydrogenase FAD-linked subunit: CIT39_02110; glycolate dehydrogenase FAD-binding subunit: CIT39_02115; glycolate dehydrogenase iron-sulfur subunit: glcF (CIT39_02120).
- Glycolate <=> Glyoxylate. Glycolate + Acceptor <=> Glyoxylate + Reduced acceptor (R00476, EC 1.1.99.14). Catalysed by glycolate dehydrogenase FAD-linked subunit: CIT39_02110; glycolate dehydrogenase FAD-binding subunit: CIT39_02115; glycolate dehydrogenase iron-sulfur subunit: glcF.
- Glycolate <=> Glyoxylate. Glycolate + NAD+ <=> Glyoxylate + NADH + H+ (R00717, EC 1.1.1.26). Catalysed by glyoxylate reductase: CIT39_30630.
- Fumarate + Acetoacetate <=> 4-Fumarylacetoacetate. Acetoacetate + Fumarate <=> 4-Fumarylacetoacetate + H2O (R01364, EC 3.7.1.2). Catalysed by fumarylacetoacetase: fahA (CIT39_32720).
- (S)-Malate <=> Glyoxylate. (S)-Malate + CoA <=> Acetyl-CoA + H2O + Glyoxylate (R00472, EC 2.3.3.9). Catalysed by malate synthase: CIT39_26700.
- Pyruvate <=> Phosphoenolpyruvate. ATP + Pyruvate <=> ADP + Phosphoenolpyruvate (R00200, EC 2.7.1.40). Catalysed by pyruvate kinase: pyk (CIT39_25945).
- Pyruvate <=> Acetyl-CoA. Pyruvate + CoA + NAD+ <=> Acetyl-CoA + CO2 + NADH + H+ (R00209, EC 1.2.1.104). Catalysed by pyruvate dehydrogenase E1 component subunit alpha: pdhA (CIT39_15735); pyruvate dehydrogenase E1 component subunit beta: CIT39_15730; pyruvate dehydrogenase E1 component: CIT39_07735; dihydrolipoyl dehydrogenase: lpdA (CIT39_15705), lpdA (CIT39_32230); pyruvate dehydrogenase E2 component (dihydrolipoyllysine-residue acetyltransferase): CIT39_15715.
- Pyruvate + Succinate semialdehyde <=> 2,4-Dihydroxyhept-2-enedioate. Succinate semialdehyde + Pyruvate <=> 2,4-Dihydroxyhept-2-enedioate (R01647, EC 4.1.2.52). Catalysed by 4-hydroxy-2-oxoheptanedioate aldolase: CIT39_08465, CIT39_19855.
- Succinate semialdehyde <=> Succinate. Succinate semialdehyde + NAD+ + H2O <=> Succinate + NADH + H+ (R00713, EC 1.2.1.16). Catalysed by succinate-semialdehyde dehydrogenase / glutarate-semialdehyde dehydrogenase: CIT39_30425.
- Succinate semialdehyde <=> Succinate. Succinate semialdehyde + NADP+ + H2O <=> Succinate + NADPH + H+ (R00714, EC 1.2.1.16, 1.2.1.79). Catalysed by succinate-semialdehyde dehydrogenase / glutarate-semialdehyde dehydrogenase: CIT39_30425.
- (S)-3-Hydroxybutanoyl-CoA <=> Acetoacetyl-CoA. (S)-3-Hydroxybutanoyl-CoA + NADP+ <=> Acetoacetyl-CoA + NADPH + H+ (R01976, EC 1.1.1.157). Catalysed by 3-hydroxybutyryl-CoA dehydrogenase: CIT39_01160, CIT39_21610, CIT39_22285.
- 3-Methyl-cis,cis-hexadienedioate <=> 3-Methylmuconolactone (R09229, EC 5.5.1.1). Catalysed by muconate cycloisomerase: CIT39_28700.
- L-Glutamate <=> L-Glutamine. 2 L-Glutamate + NADP+ <=> L-Glutamine + 2-Oxoglutarate + NADPH + H+ (R00114, EC 1.4.1.13). Catalysed by glutamate synthase (NADPH) large chain: gltB; glutamate synthase (NADPH) small chain: CIT39_01670.
- 2-Oxoglutarate <=> Succinyl-CoA. 2-Oxoglutarate + CoA + NAD+ <=> Succinyl-CoA + CO2 + NADH + H+ (R08549, EC 1.2.1.105). Catalysed by 2-oxoglutarate dehydrogenase E1 component: CIT39_32215; dihydrolipoyl dehydrogenase: lpdA; 2-oxoglutarate dehydrogenase E2 component (dihydrolipoamide succinyltransferase): odhB (CIT39_32220).
- 4-Aminobutanoate <=> Succinate semialdehyde. 4-Aminobutanoate + Pyruvate <=> Succinate semialdehyde + L-Alanine (R10178, EC 2.6.1.96). Catalysed by 4-aminobutyrate---pyruvate transaminase: CIT39_12555.
- L-Glutamate <=> L-Glutamyl-tRNA(Glu). tRNA(Glu) + L-Glutamate + ATP <=> L-Glutamyl-tRNA(Glu) + Diphosphate + AMP (R05578, EC 6.1.1.17). Catalysed by glutamyl-tRNA synthetase: gltX (CIT39_15915).
- (S)-4-Amino-5-oxopentanoate <=> 5-Aminolevulinate. 5-Aminolevulinate <=> (S)-4-Amino-5-oxopentanoate (R02272, EC 5.4.3.8). Catalysed by glutamate-1-semialdehyde 2,1-aminomutase: CIT39_24000.
- 5-Aminolevulinate <=> Porphobilinogen. 2 5-Aminolevulinate <=> Porphobilinogen + 2 H2O (R00036, EC 4.2.1.24). Catalysed by porphobilinogen synthase: hemB (CIT39_16760).
- Porphobilinogen <=> Hydroxymethylbilane. 4 Porphobilinogen + H2O <=> Hydroxymethylbilane + 4 Ammonia (R00084, EC 2.5.1.61). Catalysed by hydroxymethylbilane synthase: hemC (CIT39_05265).
- Hydroxymethylbilane <=> Uroporphyrinogen III. Hydroxymethylbilane <=> Uroporphyrinogen III + H2O (R03165, EC 4.2.1.75). Catalysed by uroporphyrinogen-III synthase: CIT39_21035, CIT39_31620.
- Uroporphyrinogen III <=> Precorrin 2. 2 S-Adenosyl-L-methionine + Uroporphyrinogen III <=> 2 S-Adenosyl-L-homocysteine + Precorrin 2 (R03194, EC 2.1.1.107). Catalysed by uroporphyrin-III C-methyltransferase / precorrin-2 dehydrogenase / sirohydrochlorin ferrochelatase: cysG (CIT39_26685); uroporphyrin-III C-methyltransferase: cobA (CIT39_09830).
- Precorrin 2 <=> Sirohydrochlorin. Precorrin 2 + NAD+ <=> Sirohydrochlorin + NADH + H+ (R03947, EC 1.3.1.76). Catalysed by uroporphyrin-III C-methyltransferase / precorrin-2 dehydrogenase / sirohydrochlorin ferrochelatase: cysG.
- Isocitrate <=> Glyoxylate. Isocitrate <=> Succinate + Glyoxylate (R00479, EC 4.1.3.1). Catalysed by isocitrate/methylisocitrate lyase: CIT39_05535.
- 3-Phospho-D-glycerate <=> 3-Phosphonooxypyruvate. 3-Phospho-D-glycerate + NAD+ <=> 3-Phosphonooxypyruvate + NADH + H+ (R01513, EC 1.1.1.95). Catalysed by D-3-phosphoglycerate dehydrogenase / 2-oxoglutarate reductase: serA (CIT39_02850), CIT39_08170, CIT39_09490, CIT39_14700, CIT39_23585, CIT39_25600.
- D-Fructose 6-phosphate <=> D-Erythrose 4-phosphate. D-Fructose 6-phosphate + Orthophosphate <=> Acetyl phosphate + D-Erythrose 4-phosphate + H2O (R00761, EC 4.1.2.22). Catalysed by xylulose-5-phosphate/fructose-6-phosphate phosphoketolase: CIT39_05860.
- D-Ribose 5-phosphate <=> 5-Phospho-alpha-D-ribose 1-diphosphate. ATP + D-Ribose 5-phosphate <=> AMP + 5-Phospho-alpha-D-ribose 1-diphosphate (R01049, EC 2.7.6.1). Catalysed by ribose-phosphate pyrophosphokinase: CIT39_02580, CIT39_09150.
- D-Lysine <=> 6-Amino-2-oxohexanoate. D-Lysine + 2-Oxo acid <=> 6-Amino-2-oxohexanoate + D-Amino acid (R02851, EC 2.6.1.21). Catalysed by D-alanine transaminase: CIT39_01900.
- L-Serine <=> O-Acetyl-L-serine. L-Serine + Acetyl-CoA <=> O-Acetyl-L-serine + CoA (R00586, EC 2.3.1.30). Catalysed by serine O-acetyltransferase: CIT39_05030, cysE (CIT39_19250), CIT39_26065.
- Hydrogen sulfide + O-Acetyl-L-serine <=> Acetate + L-Cysteine. O-Acetyl-L-serine + Hydrogen sulfide <=> L-Cysteine + Acetate (R00897, EC 2.5.1.47). Catalysed by cysteine synthase: CIT39_14070, cysK (CIT39_15205), CIT39_32990.
- L-Serine <=> 5,10-Methylenetetrahydromethanopterin. L-Serine + 5,6,7,8-Tetrahydromethanopterin <=> 5,10-Methylenetetrahydromethanopterin + Glycine + H2O (R09099, EC 2.1.2.1). Catalysed by glycine hydroxymethyltransferase: glyA.
- 2-Phospho-D-glycerate <=> 3-Phospho-D-glycerate (R01518, EC 5.4.2.11). Catalysed by 2,3-bisphosphoglycerate-dependent phosphoglycerate mutase: CIT39_31045.
- alpha-D-Glucose 6-phosphate <=> beta-D-Fructose 6-phosphate (R02740, EC 5.3.1.9). Catalysed by transaldolase / glucose-6-phosphate isomerase: CIT39_24615.
- Homogentisate <=> 4-Maleylacetoacetate. Homogentisate + Oxygen <=> 4-Maleylacetoacetate (R02519, EC 1.13.11.5). Catalysed by homogentisate 1,2-dioxygenase: hmgA (CIT39_32715).
- 4-Maleylacetoacetate <=> 4-Fumarylacetoacetate (R03181, EC 5.2.1.2). Catalysed by maleylacetoacetate isomerase: maiA (CIT39_00325).
- Benzene-1,2,4-triol <=> 2-Maleylacetate. Benzene-1,2,4-triol + Oxygen <=> 2-Maleylacetate (R03891, EC 1.13.11.37). Catalysed by hydroxyquinol 1,2-dioxygenase: CIT39_07645, CIT39_10010.
- Benzene-1,2,4-triol <=> 3-Hydroxy-cis,cis-muconate. Benzene-1,2,4-triol + Oxygen <=> 3-Hydroxy-cis,cis-muconate (R04061, EC 1.13.11.37). Catalysed by hydroxyquinol 1,2-dioxygenase: CIT39_07645, CIT39_10010.
- 2,5-Dihydroxybenzoate <=> Maleylpyruvate. 2,5-Dihydroxybenzoate + Oxygen <=> Maleylpyruvate (R02656, EC 1.13.11.4). Catalysed by gentisate 1,2-dioxygenase: gtdA (CIT39_00320).
- 3-Fumarylpyruvate <=> Fumarate + Pyruvate. 3-Fumarylpyruvate + H2O <=> Fumarate + Pyruvate (R01085, EC 3.7.1.20). Catalysed by fumarylpyruvate hydrolase: CIT39_20935.
- 4-Hydroxybenzoate <=> Phenol. 4-Hydroxybenzoate <=> Phenol + CO2 (R01238, EC 4.1.1.61). Catalysed by flavin prenyltransferase: CIT39_03230.
- Phenol <=> Catechol. Phenol + Oxygen + NADPH + H+ <=> Catechol + NADP+ + H2O (R00815, EC 1.14.13.7). Catalysed by phenol 2-monooxygenase (NADPH): CIT39_12975.
- 3,4-Dihydroxybenzoate <=> 3-Carboxy-cis,cis-muconate. 3,4-Dihydroxybenzoate + Oxygen <=> 3-Carboxy-cis,cis-muconate (R01631, EC 1.13.11.3). Catalysed by protocatechuate 3,4-dioxygenase, alpha subunit: pcaG (CIT39_04565), pcaG (CIT39_29945); protocatechuate 3,4-dioxygenase, beta subunit: pcaH (CIT39_04560), pcaH (CIT39_29950).
- Formate <=> CO2. Formate + NAD+ <=> H+ + CO2 + NADH (R00519, EC 1.17.1.9). Catalysed by formate dehydrogenase major subunit: fdhF (CIT39_04480), fdhF (CIT39_09250); formate dehydrogenase iron-sulfur subunit: fdh3B (CIT39_06585), CIT39_09255; formate dehydrogenase subunit delta: CIT39_09240; formate dehydrogenase subunit gamma: CIT39_06580, CIT39_09260; formate dehydrogenase beta subunit: CIT39_04475.
- 4-Hydroxybenzoate <=> 3,4-Dihydroxybenzoate. 4-Hydroxybenzoate + Oxygen + NADPH + H+ <=> 3,4-Dihydroxybenzoate + NADP+ + H2O (R01298, EC 1.14.13.2). Catalysed by p-hydroxybenzoate 3-monooxygenase: pobA (CIT39_04575), pobA (CIT39_27155).
- 4-Hydroxybenzoate <=> 4-Hydroxybenzoyl-CoA. ATP + 4-Hydroxybenzoate + CoA <=> AMP + Diphosphate + 4-Hydroxybenzoyl-CoA (R01300, EC 6.2.1.27). Catalysed by 4-hydroxybenzoate-CoA ligase: CIT39_29155.
- Benzoyl-CoA <=> 2,3-Epoxy-2,3-dihydrobenzoyl-CoA. Benzoyl-CoA + NADPH + H+ + Oxygen <=> 2,3-Epoxy-2,3-dihydrobenzoyl-CoA + NADP+ + H2O (R09555, EC 1.14.13.208). Catalysed by benzoyl-CoA 2,3-epoxidase subunit B: boxB (CIT39_29125).
- 4-Hydroxybenzoate <=> 4-Hydroxybenzoyl-CoA. 4-Hydroxybenzoyl-CoA + H2O <=> 4-Hydroxybenzoate + CoA (R01301, EC 3.1.2.23). Catalysed by 4-hydroxybenzoyl-CoA thioesterase: CIT39_27205.
- Benzoate <=> Benzoyl-CoA. ATP + Benzoate + CoA <=> AMP + Diphosphate + Benzoyl-CoA (R01422, EC 6.2.1.25). Catalysed by 4-hydroxybenzoate-CoA ligase: CIT39_29155.
- 2,3-Dihydroxytoluene <=> 2-Hydroxy-6-keto-2,4-heptadienoate. 2,3-Dihydroxytoluene + Oxygen <=> 2-Hydroxy-6-keto-2,4-heptadienoate (R04089, EC 1.13.11.2). Catalysed by catechol 2,3-dioxygenase: CIT39_29470.
- 6-Hydroxynicotinate <=> 6-Oxo-1,4,5,6-tetrahydronicotinate. 6-Hydroxynicotinate + Reduced ferredoxin <=> 6-Oxo-1,4,5,6-tetrahydronicotinate + Oxidized ferredoxin (R03164, EC 1.3.7.1). Catalysed by 6-hydroxynicotinate reductase: CIT39_11150.
- 6-Oxo-1,4,5,6-tetrahydronicotinate <=> 2-Formylglutarate. 6-Oxo-1,4,5,6-tetrahydronicotinate + 2 H2O <=> 2-Formylglutarate + Ammonia (R07984, EC 3.5.2.18). Catalysed by enamidase: CIT39_11200.
- Formaldehyde <=> S-(Hydroxymethyl)glutathione. Glutathione + Formaldehyde <=> S-(Hydroxymethyl)glutathione (R06982, EC 4.4.1.22). Catalysed by S-(hydroxymethyl)glutathione synthase: gfa (CIT39_22250).
- S-(Hydroxymethyl)glutathione <=> S-Formylglutathione. S-(Hydroxymethyl)glutathione + NAD+ <=> S-Formylglutathione + NADH + H+ (R06983, EC 1.1.1.284). Catalysed by S-(hydroxymethyl)glutathione dehydrogenase / alcohol dehydrogenase: CIT39_22245, CIT39_27435, CIT39_28530.
- S-Formylglutathione <=> Formate. S-Formylglutathione + H2O <=> Formate + Glutathione (R00527, EC 3.1.2.12). Catalysed by S-formylglutathione hydrolase: fghA (CIT39_22075).
- 3-Cresol <=> 2,3-Dihydroxytoluene. 3-Cresol + Oxygen + NADPH + H+ <=> 2,3-Dihydroxytoluene + NADP+ + H2O (R03566, EC 1.14.13.7). Catalysed by phenol 2-monooxygenase (NADPH): CIT39_12975.
- D-Gluconic acid <=> 6-Phospho-D-gluconate. ATP + D-Gluconic acid <=> ADP + 6-Phospho-D-gluconate (R01737, EC 2.7.1.12). Catalysed by gluconokinase: CIT39_24635.
- 2-Dehydro-3-deoxy-D-gluconate <=> (4S)-4,6-Dihydroxy-2,5-dioxohexanoate. 2-Dehydro-3-deoxy-D-gluconate + NAD+ <=> (4S)-4,6-Dihydroxy-2,5-dioxohexanoate + NADH + H+ (R01542, EC 1.1.1.127). Catalysed by 2-dehydro-3-deoxy-D-gluconate 5-dehydrogenase: CIT39_13475.
- L-Aspartate 4-semialdehyde <=> (2S,4S)-4-Hydroxy-2,3,4,5-tetrahydrodipicolinate. L-Aspartate 4-semialdehyde + Pyruvate <=> (2S,4S)-4-Hydroxy-2,3,4,5-tetrahydrodipicolinate + H2O (R10147, EC 4.3.3.7). Catalysed by 4-hydroxy-tetrahydrodipicolinate synthase: CIT39_02920, CIT39_03575, dapA (CIT39_16975), CIT39_18025, dapA (CIT39_24750), CIT39_28295.
- 2-Oxohept-3-enedioate <=> 2,4-Dihydroxyhept-2-enedioate. 2-Oxohept-3-enedioate + H2O <=> 2,4-Dihydroxyhept-2-enedioate (R04132, EC 4.2.1.-). Catalysed by 2-oxo-hept-3-ene-1,7-dioate hydratase: hpaH (CIT39_08450), hpaH (CIT39_28105).
- Pimeloyl-CoA <=> 6-Carboxyhex-2-enoyl-CoA. Pimeloyl-CoA + NAD+ <=> 6-Carboxyhex-2-enoyl-CoA + NADH + H+ (R05311, EC 1.3.1.62). Catalysed by pimeloyl-CoA dehydrogenase large subunit: pimC (CIT39_27050); pimeloyl-CoA dehydrogenase small subunit: pimD (CIT39_27045).
- 3-Hydroxypimeloyl-CoA <=> 3-Oxopimeloyl-CoA. 3-Hydroxypimeloyl-CoA + NAD+ <=> 3-Oxopimeloyl-CoA + NADH + H+ (R05305, EC 1.1.1.35). Catalysed by 3-hydroxyacyl-CoA dehydrogenase / enoyl-CoA hydratase / 3-hydroxybutyryl-CoA epimerase: CIT39_00655, CIT39_05400; 3-hydroxyacyl-CoA dehydrogenase: CIT39_27065.
- Xanthine <=> Urate. Xanthine + NAD+ + H2O <=> Urate + NADH + H+ (R02103, EC 1.17.1.4). Catalysed by xanthine dehydrogenase YagR molybdenum-binding subunit: CIT39_04050, CIT39_09510; xanthine dehydrogenase YagS FAD-binding subunit: CIT39_04045, CIT39_09515; xanthine dehydrogenase small subunit: CIT39_22600; xanthine dehydrogenase YagT iron-sulfur-binding subunit: CIT39_04040, CIT39_09520.
- 5-Hydroxyisourate <=> 5-Hydroxy-2-oxo-4-ureido-2,5-dihydro-1H-imidazole-5-carboxylate. 5-Hydroxyisourate + H2O <=> 5-Hydroxy-2-oxo-4-ureido-2,5-dihydro-1H-imidazole-5-carboxylate (R06601, EC 3.5.2.17). Catalysed by 5-hydroxyisourate hydrolase: CIT39_10475.
- (S)-Allantoin <=> Allantoate. (S)-Allantoin + H2O <=> Allantoate (R02425, EC 3.5.2.5). Catalysed by allantoinase: puuE (CIT39_21960).
- Urea <=> HCO3- + Ammonia. Urea + 2 H2O <=> HCO3- + 2 Ammonia (R13420, EC 3.5.1.5). Catalysed by urease subunit alpha: ureC (CIT39_18695), ureC (CIT39_26790); urease subunit beta: CIT39_26800; urease subunit gamma: CIT39_26805; urease subunit gamma/beta: ureB (CIT39_18700).
- Ammonia <=> L-Glutamine. ATP + L-Glutamate + Ammonia <=> ADP + Orthophosphate + L-Glutamine (R00253, EC 6.3.1.2). Catalysed by glutamine synthetase: CIT39_12725, glnA (CIT39_16415), CIT39_29200.
- Allantoate <=> (S)-Ureidoglycine. Allantoate + H2O <=> (S)-Ureidoglycine + Ammonia + CO2 (R02423, EC 3.5.3.9). Catalysed by allantoate deiminase: CIT39_21905.
- (S)-Allantoin <=> (R)(-)-Allantoin (R03925, EC 5.1.99.3). Catalysed by allantoin racemase: CIT39_10505, CIT39_19205.
- Urate <=> 5-Hydroxyisourate. Urate + NADH + H+ + Oxygen <=> 5-Hydroxyisourate + NAD+ + H2O (R09514, EC 1.14.13.113). Catalysed by FAD-dependent urate hydroxylase: CIT39_09930.
- Acrylic acid <=> Propenoyl-CoA. Acetyl-CoA + Acrylic acid <=> Acetate + Propenoyl-CoA (R05509, EC 2.8.3.12). Catalysed by glutaconate CoA-transferase, subunit A: CIT39_22710; glutaconate CoA-transferase, subunit B: CIT39_22705.
- Acrylic acid <=> Acrylamide. Acrylic acid + Ammonia <=> Acrylamide + H2O (R05551, EC 3.5.1.4). Catalysed by amidase: CIT39_03545, CIT39_08150, CIT39_10100, CIT39_10500, CIT39_11390, CIT39_18720, CIT39_24495, CIT39_27425, CIT39_28330, CIT39_29705, CIT39_32955, CIT39_33200.
- Acrylamide <=> Acrylonitrile. Acrylamide <=> Acrylonitrile + H2O (R05379, EC 4.2.1.84). Catalysed by nitrile hydratase subunit alpha: nthA (CIT39_14305); nitrile hydratase subunit beta: nthB (CIT39_14300).
- 3'-Phosphoadenylyl sulfate <=> Adenylyl sulfate. 3'-Phosphoadenylyl sulfate + H2O <=> Adenylyl sulfate + Orthophosphate (R00508, EC 3.1.3.7). Catalysed by 3'(2'), 5'-bisphosphate nucleotidase: CIT39_03870.
- Sulfite <=> Sulfate. Sulfite + H2O + 2 Ferricytochrome c <=> Sulfate + 2 Ferrocytochrome c + 2 H+ (R00528, EC 1.8.2.1). Catalysed by sulfite dehydrogenase (cytochrome) subunit B: CIT39_03665; sulfite dehydrogenase (cytochrome) subunit A: CIT39_03670.
- O-Succinyl-L-homoserine + Hydrogen sulfide <=> L-Homocysteine + Succinate (R01288, EC 2.5.1.-). Catalysed by O-succinylhomoserine sulfhydrylase: CIT39_29015.
- Hydrogen sulfide <=> Polysulfide. n Hydrogen sulfide + n Quinone <=> Polysulfide + n Hydroquinone (R10152, EC 1.8.5.4). Catalysed by sulfide:quinone oxidoreductase: CIT39_20205.
- 3-Oxoadipate <=> 2-Maleylacetate. 3-Oxoadipate + NAD+ <=> 2-Maleylacetate + NADH + H+ (R02988, EC 1.3.1.32). Catalysed by maleylacetate reductase: CIT39_10025, CIT39_29590.
- 3-Oxoadipate <=> 2-Maleylacetate. 3-Oxoadipate + NADP+ <=> 2-Maleylacetate + NADPH + H+ (R02989, EC 1.3.1.32). Catalysed by maleylacetate reductase: CIT39_10025, CIT39_29590.
- Methanethiol <=> Dimethyl sulfide. S-Adenosyl-L-methionine + Methanethiol <=> S-Adenosyl-L-homocysteine + Dimethyl sulfide (R11546, EC 2.1.1.334). Catalysed by methanethiol S-methyltransferase: CIT39_00950, CIT39_07755, CIT39_20025.
- Anthranilate <=> Anthraniloyl-CoA. ATP + Anthranilate + CoA <=> AMP + Diphosphate + Anthraniloyl-CoA (R00982, EC 6.2.1.32). Catalysed by 2-aminobenzoate-CoA ligase: CIT39_21550.
- Anthraniloyl-CoA <=> 2-Amino-5-oxocyclohex-1-enecarbonyl-CoA. Anthraniloyl-CoA + Oxygen + 2 NADH + 2 H+ <=> 2-Amino-5-oxocyclohex-1-enecarbonyl-CoA + H2O + 2 NAD+ (R03998, EC 1.14.13.40). Catalysed by anthraniloyl-CoA monooxygenase: CIT39_21575.
- Anthraniloyl-CoA <=> 2-Amino-5-oxocyclohex-1-enecarbonyl-CoA. Anthraniloyl-CoA + Oxygen + 2 NADPH + 2 H+ <=> 2-Amino-5-oxocyclohex-1-enecarbonyl-CoA + H2O + 2 NADP+ (R03999, EC 1.14.13.40). Catalysed by anthraniloyl-CoA monooxygenase: CIT39_21575.
- Thiosulfate <=> Sulfite. Thiosulfate + Cyanide ion <=> Sulfite + Thiocyanate (R01931, EC 2.8.1.1). Catalysed by thiosulfate/3-mercaptopyruvate sulfurtransferase: CIT39_06070, CIT39_20000, sseA (CIT39_24295).
- Parapyruvate <=> Pyruvate. Parapyruvate <=> 2 Pyruvate (R00008, EC 4.1.3.17). Catalysed by 4-hydroxy-4-methyl-2-oxoglutarate aldolase: CIT39_11255.
- D-Glucose 1-phosphate <=> UDP-glucose. UTP + D-Glucose 1-phosphate <=> Diphosphate + UDP-glucose (R00289, EC 2.7.7.9). Catalysed by UTP--glucose-1-phosphate uridylyltransferase: CIT39_26570.
- UDP-glucose <=> UDP-glucuronate. UDP-glucose + H2O + 2 NAD+ <=> UDP-glucuronate + 2 NADH + 2 H+ (R00286, EC 1.1.1.22). Catalysed by UDPglucose 6-dehydrogenase: CIT39_04825, CIT39_28765.
- 4-Carboxy-4-hydroxy-2-oxoadipate <=> Pyruvate + Oxaloacetate. 4-Carboxy-4-hydroxy-2-oxoadipate <=> Oxaloacetate + Pyruvate (R00350, EC 4.1.3.17). Catalysed by 4-hydroxy-4-methyl-2-oxoglutarate aldolase: CIT39_11255.
- O-Phospho-L-serine <=> L-Serine. O-Phospho-L-serine + H2O <=> L-Serine + Orthophosphate (R00582, EC 3.1.3.3). Catalysed by phosphoserine phosphatase: serB (CIT39_23345).
- Ethanol <=> Acetaldehyde. Ethanol + NAD+ <=> Acetaldehyde + NADH + H+ (R00754, EC 1.1.1.1). Catalysed by S-(hydroxymethyl)glutathione dehydrogenase / alcohol dehydrogenase: CIT39_22245, CIT39_27435, CIT39_28530; alcohol dehydrogenase, propanol-preferring: CIT39_07575, CIT39_12370, adhP (CIT39_19615), CIT39_21520.
- D-Fructose 1-phosphate <=> Glycerone phosphate. D-Fructose 1-phosphate <=> Glycerone phosphate + D-Glyceraldehyde (R02568, EC 4.1.2.13). Catalysed by fructose-bisphosphate aldolase, class I: CIT39_26455; fructose-bisphosphate aldolase, class II: fba.
- D-Glucose 1-phosphate <=> alpha-D-Glucose. D-Glucose 1-phosphate + H2O <=> alpha-D-Glucose + Orthophosphate (R00947, EC 3.1.3.10). Catalysed by glucose-1-phosphatase: CIT39_01085, CIT39_15870.
- alpha-D-Glucose <=> beta-D-Glucose (R01602, EC 5.1.3.3). Catalysed by aldose 1-epimerase: CIT39_09615.
- beta-D-Glucose <=> D-Glucono-1,5-lactone. beta-D-Glucose + NAD+ <=> D-Glucono-1,5-lactone + NADH + H+ (R01520, EC 1.1.1.47). Catalysed by glucose 1-dehydrogenase: CIT39_24920, CIT39_26210.
